MGYG000316425.gff (ParkinsonLab/ChickenGIT_modeling): Pyrimidine metabolism
Organism: an organism or community that the file does not name
13 reactions.
The model file names no subsystems; reactions are grouped by the subsystem or pathway that their identifiers have in BiGG, VMH, KEGG or MetaCyc, so a group may be only a fragment of its pathway.

1. ATP:UDP phosphotransferase (rxn00117_c0), EC 2.7.4.6
   ATP + UDP <=> ADP + UTP  (cytosol)
   KEGG R00156; MetaNetX MNXR101935

2. UTP:ammonia ligase(ADP-forming) (rxn00410_c0), EC 6.3.4.2
   ATP + NH3 + UTP => ADP + Phosphate + 2 H+ + CTP  (cytosol)
   KEGG R00571; MetaNetX MNXR96944

3. ATP:CDP phosphotransferase (rxn00409_c0), EC 2.7.4.6
   ATP + CDP <=> ADP + CTP  (cytosol)
   KEGG R00570; MetaNetX MNXR101936

4. ATP:CMP phosphotransferase (rxn00364_c0), EC 2.7.4.14, 2.7.4.25
   ATP + H+ + CMP => ADP + CDP  (cytosol)
   KEGG R00512; MetaNetX MNXR97047

5. Orotidine-5'-phosphate:diphosphate phospho-alpha-D-ribosyl-transferase (rxn01362_c0), EC 2.4.2.10
   PRPP + Orotate => H+ + PPi + Orotidylic acid  (cytosol)
   KEGG R01870; MetaNetX MNXR102231

6. orotidine-5'-phosphate carboxy-lyase (UMP-forming) (rxn00710_c0), EC 4.1.1.23
   H+ + Orotidylic acid => CO2 + UMP  (cytosol)
   KEGG R00965; MetaNetX MNXR102190

7. ATP:UMP phosphotransferase (rxn00119_c0), EC 2.7.4.14, 2.7.4.22, 2.7.4.4
   ATP + H+ + UMP <=> ADP + UDP  (cytosol)
   KEGG R00158; MetaNetX MNXR105118

8. (S)-Dihydroorotate amidohydrolase (rxn01465_c0), EC 3.5.2.3
   H2O + S-Dihydroorotate <=> H+ + N-Carbamoyl-L-aspartate  (cytosol)
   KEGG R01993; MetaNetX MNXR97428

9. ATP:dUMP phosphotransferase (rxn01517_c0), EC 2.7.4.12, 2.7.4.13, 2.7.4.9
   ATP + H+ + dUMP <=> ADP + dUDP  (cytosol)
   KEGG R02098; MetaNetX MNXR105160

10. ATP:dUDP phosphotransferase (rxn01678_c0), EC 2.7.4.6
   ATP + dUDP <=> ADP + dUTP  (cytosol)
   KEGG R02331; MetaNetX MNXR101938

11. 5,10-methylenetetrahydrofolate,NADPH:dUMP C-methyltransferase (rxn04464_c0), EC 2.1.1.148
   FADH2 + 5-10-Methylenetetrahydrofolate + dUMP => H+ + Tetrahydrofolate + FAD + dTMP  (cytosol)

12. ATP:dTMP phosphotransferase (rxn01513_c0), EC 2.7.4.12, 2.7.4.13, 2.7.4.9
   ATP + H+ + dTMP <=> ADP + dTDP  (cytosol)
   KEGG R02094; MetaNetX MNXR97804

13. ATP:dTDP phosphotransferase (rxn01512_c0), EC 2.7.4.6
   ATP + dTDP <=> ADP + TTP  (cytosol)
   KEGG R02093; MetaNetX MNXR101937